Pathway: Nucleotide metabolism - Aneurinibacillus uraniidurans
KEGG pathway aud01232
Organism: Aneurinibacillus uraniidurans (Prokaryotes > Bacteria > Bacilli > Aneurinibacillus)
The steps and any description are KEGG's general ones. This genome's genes are matched to them by orthology.
Only part of this genome's gene assignments is listed here.
Class: Pathway map

Pyrimidine deoxyribonucleotide biosynthesis, UDP => dTTP (module M00938, complete in this genome)
1) UDP <=> dUDP. Reaction R02018.
2) dUDP <=> dUTP. ATP + dUDP <=> ADP + dUTP (R02331, EC 2.7.4.6). Catalysed by nucleoside-diphosphate kinase: ndk (PO771_12610).
3) dUTP => dUMP. dUTP + H2O <=> dUMP + Diphosphate (R02100, EC 3.6.1.23). Catalysed by dUTP diphosphatase: dut (PO771_07050).
4) dUMP => dTMP. dUMP + 5,10-Methylenetetrahydrofolate <=> Dihydrofolate + dTMP (R02101, EC 2.1.1.45). Catalysed by thymidylate synthase: thyA (PO771_09800).
5) dTMP => dTDP. ATP + dTMP <=> ADP + dTDP (R02094, EC 2.7.4.9). Catalysed by dTMP kinase: tmk (PO771_19100).
6) dTDP <=> dTTP. ATP + dTDP <=> ADP + dTTP (R02093, EC 2.7.4.6). Catalysed by nucleoside-diphosphate kinase: ndk.

Adenine ribonucleotide biosynthesis, IMP => ADP,ATP (module M00049, complete in this genome)
1) IMP => N6-(1,2-Dicarboxyethyl)-AMP. GTP + IMP + L-Aspartate <=> GDP + Orthophosphate + N6-(1,2-Dicarboxyethyl)-AMP (R01135, EC 6.3.4.4). Catalysed by adenylosuccinate synthase: PO771_00175.
2) N6-(1,2-Dicarboxyethyl)-AMP => AMP. N6-(1,2-Dicarboxyethyl)-AMP <=> Fumarate + AMP (R01083, EC 4.3.2.2). Catalysed by adenylosuccinate lyase: purB (PO771_17110).
3) AMP <=> ADP. Reaction R00127 or R00333.
4) ADP <=> ATP. ATP + NDP <=> ADP + Nucleoside triphosphate (R00331, EC 2.7.4.6). Catalysed by nucleoside-diphosphate kinase: ndk.

Guanine ribonucleotide biosynthesis, IMP => GDP,GTP (module M00050, partly present)
1) IMP => Xanthosine 5'-phosphate. IMP + NAD+ + H2O <=> Xanthosine 5'-phosphate + NADH + H+ (R01130, EC 1.1.1.205). Catalysed by IMP dehydrogenase: guaB (PO771_19380).
2) Xanthosine 5'-phosphate => GMP. ATP + Xanthosine 5'-phosphate + Ammonia <=> AMP + Diphosphate + GMP (R01230, EC 6.3.5.2). Catalysed by GMP synthase (glutamine-hydrolysing): guaA (PO771_17140). Alternatively: ATP + Xanthosine 5'-phosphate + L-Glutamine + H2O <=> AMP + Diphosphate + GMP + L-Glutamate (R01231, EC 6.3.5.2). Catalysed by GMP synthase (glutamine-hydrolysing): guaA.
3) GMP <=> GDP. Reaction R00332.
4) GDP <=> GTP. ATP + GDP <=> ADP + GTP (R00330, EC 2.7.4.6). Catalysed by nucleoside-diphosphate kinase: ndk.

Deoxyribonucleotide biosynthesis, ADP/GDP/CDP/UDP => dATP/dGTP/dCTP/dUTP (module M00053, partly present)
1) ADP => dADP. Reaction R02017.
2) dADP <=> dATP. ATP + dADP <=> ADP + dATP (R01137, EC 2.7.4.6). Catalysed by nucleoside-diphosphate kinase: ndk.
3) New starting compound: GDP => dGDP. Reaction R02019.
4) dGDP <=> dGTP. ATP + dGDP <=> ADP + dGTP (R01857, EC 2.7.4.6). Catalysed by nucleoside-diphosphate kinase: ndk.
5) New starting compound: CDP => dCDP. Reaction R02024.
6) dCDP <=> dCTP. ATP + dCDP <=> ADP + dCTP (R02326, EC 2.7.4.6). Catalysed by nucleoside-diphosphate kinase: ndk.
7) New starting compound: UDP <=> dUDP. Reaction R02018.
8) dUDP <=> dUTP. Reaction R02331 (ndk), as in step 2 of module M00938.

Adenine ribonucleotide degradation, AMP => Urate (module M00958, partly present)
1) AMP => IMP. Reaction R00181.
2) IMP => Inosine. IMP + H2O <=> Inosine + Orthophosphate (R01126, EC 3.1.3.5). Catalysed by 5'/3'-nucleotidase: surE (PO771_13665).
3) From the substrate of step 1: AMP => Adenosine. AMP + H2O <=> Adenosine + Orthophosphate (R00183, EC 3.1.3.5). Catalysed by 5'/3'-nucleotidase: surE.
4) Adenosine => Inosine. Adenosine + H2O <=> Inosine + Ammonia (R01560, EC 3.5.4.4). Catalysed by purine-nucleoside/S-methyl-5'-thioadenosine phosphorylase / adenosine deaminase: pgeF (PO771_06305).
5) Inosine <=> Hypoxanthine. Inosine + Orthophosphate <=> Hypoxanthine + alpha-D-Ribose 1-phosphate (R01863, EC 2.4.2.1). Catalysed by purine-nucleoside/S-methyl-5'-thioadenosine phosphorylase / adenosine deaminase: pgeF.
6) Hypoxanthine => Xanthine. Reaction R01768 or R01769.
7) Xanthine => Urate. Reaction R02103 or R02107.

Pyrimidine ribonucleotide biosynthesis, UMP => UDP/UTP,CDP/CTP (module M00052, partly present)
1) UMP <=> UDP. ATP + UMP <=> ADP + UDP (R00158, EC 2.7.4.22). Catalysed by uridylate kinase: pyrH (PO771_06945).
2) UDP <=> UTP. ATP + UDP <=> ADP + UTP (R00156, EC 2.7.4.6). Catalysed by nucleoside-diphosphate kinase: ndk.
3) UTP => CTP. Reaction R00571 or R00573.
4) CTP <=> CDP. ATP + CDP <=> ADP + CTP (R00570, EC 2.7.4.6). Catalysed by nucleoside-diphosphate kinase: ndk.

Guanine ribonucleotide degradation, GMP => Urate (module M00959, partly present)
1) GMP => Guanosine. GMP + H2O <=> Guanosine + Orthophosphate (R01227, EC 3.1.3.5). Catalysed by 5'/3'-nucleotidase: surE.
2) Guanosine <=> Guanine. Guanosine + Orthophosphate <=> Guanine + alpha-D-Ribose 1-phosphate (R02147, EC 2.4.2.1). Catalysed by purine-nucleoside/S-methyl-5'-thioadenosine phosphorylase / adenosine deaminase: pgeF.
3) Guanine => Xanthine. Reaction R01676.
4) Xanthine => Urate. Reaction R02103 or R02107.

Further reactions
  Adenine <=> AMP. AMP + Diphosphate <=> Adenine + 5-Phospho-alpha-D-ribose 1-diphosphate (R00190, EC 2.4.2.7). Catalysed by adenine phosphoribosyltransferase: PO771_04135.
  Adenine => Hypoxanthine. Adenine + H2O <=> Hypoxanthine + Ammonia (R01244, EC 3.5.4.2). Catalysed by adenine deaminase: ade (PO771_13615).
  Hypoxanthine => IMP. IMP + Diphosphate <=> Hypoxanthine + 5-Phospho-alpha-D-ribose 1-diphosphate (R01132, EC 2.4.2.8). Catalysed by hypoxanthine phosphoribosyltransferase: hpt (PO771_18925).
  dGMP => Deoxyguanosine. dGMP + H2O <=> Deoxyguanosine + Orthophosphate (R01968, EC 3.1.3.5). Catalysed by 5'/3'-nucleotidase: surE.
  Guanine => GMP. GMP + Diphosphate <=> Guanine + 5-Phospho-alpha-D-ribose 1-diphosphate (R01229, EC 2.4.2.8). Catalysed by hypoxanthine phosphoribosyltransferase: hpt.
  Uracil => UMP. UMP + Diphosphate <=> Uracil + 5-Phospho-alpha-D-ribose 1-diphosphate (R00966, EC 2.4.2.9). Catalysed by uracil phosphoribosyltransferase: upp (PO771_01085); pyrimidine operon attenuation protein / uracil phosphoribosyltransferase: pyrR (PO771_06350).
  UMP => Uridine. UMP + H2O <=> Uridine + Orthophosphate (R00963, EC 3.1.3.5). Catalysed by 5'/3'-nucleotidase: surE.
  CMP => Cytidine. CMP + H2O <=> Cytidine + Orthophosphate (R00511, EC 3.1.3.5). Catalysed by 5'/3'-nucleotidase: surE.
  CMP <=> CDP. ATP + CMP <=> ADP + CDP (R00512, EC 2.7.4.25). Catalysed by CMP/dCMP kinase: cmk (PO771_12715).
  Cytidine => Uridine. Cytidine + H2O <=> Uridine + Ammonia (R01878, EC 3.5.4.5). Catalysed by cytidine deaminase: cdd (PO771_05080).
  dUMP => dUDP. ATP + dUMP <=> ADP + dUDP (R02098, EC 2.7.4.9). Catalysed by dTMP kinase: tmk.
  dUMP => Deoxyuridine. dUMP + H2O <=> Deoxyuridine + Orthophosphate (R02102, EC 3.1.3.5). Catalysed by 5'/3'-nucleotidase: surE.
  dCMP => Deoxycytidine. dCMP + H2O <=> Deoxycytidine + Orthophosphate (R01664, EC 3.1.3.5). Catalysed by 5'/3'-nucleotidase: surE.
  dCMP <=> dCDP. ATP + dCMP <=> ADP + dCDP (R01665, EC 2.7.4.25). Catalysed by CMP/dCMP kinase: cmk.
  Deoxycytidine => Deoxyuridine. Deoxycytidine + H2O <=> Deoxyuridine + Ammonia (R02485, EC 3.5.4.5). Catalysed by cytidine deaminase: cdd.
  dTMP => Thymidine. dTMP + H2O <=> Thymidine + Orthophosphate (R01569, EC 3.1.3.5). Catalysed by 5'/3'-nucleotidase: surE.
  Adenosine <=> Adenine. Adenosine + Orthophosphate <=> Adenine + alpha-D-Ribose 1-phosphate (R01561, EC 2.4.2.1). Catalysed by purine-nucleoside/S-methyl-5'-thioadenosine phosphorylase / adenosine deaminase: pgeF.
  Xanthine => Xanthosine 5'-phosphate. Xanthosine 5'-phosphate + Diphosphate <=> Xanthine + 5-Phospho-alpha-D-ribose 1-diphosphate (R02142, EC 2.4.2.8). Catalysed by hypoxanthine phosphoribosyltransferase: hpt.
  Xanthosine 5'-phosphate => Xanthosine. Xanthosine 5'-phosphate + H2O <=> Xanthosine + Orthophosphate (R02719, EC 3.1.3.5). Catalysed by 5'/3'-nucleotidase: surE.
  dIDP <=> dITP. ATP + dIDP <=> ADP + dITP (R03530, EC 2.7.4.6). Catalysed by nucleoside-diphosphate kinase: ndk.
  2'-Deoxyinosine 5'-phosphate => Deoxyinosine. 2'-Deoxyinosine 5'-phosphate + H2O <=> Deoxyinosine + Orthophosphate (R12958, EC 3.1.3.5). Catalysed by 5'/3'-nucleotidase: surE.
  IDP <=> ITP. ATP + IDP <=> ADP + ITP (R00722, EC 2.7.4.6). Catalysed by nucleoside-diphosphate kinase: ndk.
  dAMP => Deoxyadenosine. dAMP + H2O <=> Deoxyadenosine + Orthophosphate (R02088, EC 3.1.3.5). Catalysed by 5'/3'-nucleotidase: surE.

Modules complete in this genome
  Adenine ribonucleotide biosynthesis, IMP => ADP,ATP (M00049)
  Pyrimidine deoxyribonucleotide biosynthesis, UDP => dTTP (M00938)
